iRC1080-Chapman3 (JamesOrr270/computational_approaches_to_biology): Starch and sucrose metabolism
Organism: an organism or community that the file does not name
15 reactions and 16 genes.

reaction | equation | compartment | EC | gene rule | PMID
ABFPTh: ATP:D-fructose 6-phosphotransferase, chloroplast | ATP + beta-D-fructose -> ADP + beta-D-Fructose 6-phosphate + H+ | chloroplast | 2.7.1.1, 2.7.1.4 | CRv4_Au5.s1.g1623.t1 or CRv4_Au5.s13.g4299.t1 or CRv4_Au5.s2.g9153.t1 | -
UG6PGTn: UDPglucose:D-glucose-6-phosphate 1-alpha-D-glucosyltransferase, nucleus | alpha-D-glucose 6 phosphate + UDP-glucose -> H+ + alpha,alpha'-Trehalose 6-phosphate + UDP | nucleus | 2.4.1.15 | CRv4_Au5.s13.g5046.t1 or CRv4_Au5.s16.g6776.t1 | -
UG1PUT: UTP---glucose-1-phosphate uridylyltransferase | D-Glucose 1-phosphate + H+ + UTP -> Diphosphate + UDP-glucose | cytosol | - | CRv4_Au5.s4.g11868.t1 | -
UFAGT: UDP-glucose:D-fructose-6-phosphate 2-alpha-D-glucosyltransferase | beta-D-Fructose 6-phosphate + UDP-glucose -> H+ + sucrose-6-phosphate + UDP | cytosol | 2.4.1.14 | CRv4_Au5.s12.g3546.t1 | -
BFFS: beta-fructofuranosidase | H2O + sucrose-6-phosphate -> beta-D-fructose + alpha-D-glucose 6 phosphate | cytosol | 3.2.1.26 | CRv4_Au5.s12.g2840.t1 | -
ABFPT: ATP:D-fructose 6-phosphotransferase | ATP + beta-D-fructose -> ADP + beta-D-Fructose 6-phosphate + H+ | cytosol | 2.7.1.1, 2.7.1.4 | CRv4_Au5.s1.g1623.t1 or CRv4_Au5.s13.g4299.t1 or CRv4_Au5.s2.g9153.t1 | -
UG6PGT: UDPglucose:D-glucose-6-phosphate 1-alpha-D-glucosyltransferase | alpha-D-glucose 6 phosphate + UDP-glucose -> H+ + alpha,alpha'-Trehalose 6-phosphate + UDP | cytosol | 2.4.1.15 | CRv4_Au5.s13.g5046.t1 or CRv4_Au5.s16.g6776.t1 | -
THP: trehalose-phosphatase | H2O + alpha,alpha'-Trehalose 6-phosphate -> Phosphate + Trehalose | cytosol | - | CRv4_Au5.s12.g3028.t1 or CRv4_Au5.s13.g5046.t1 | -
AATHA: alpha,alpha-trehalase (glc-A) | H2O + Trehalose -> 2 alpha-D-glucose | cytosol | 3.2.1.20, 3.2.1.28 | CRv4_Au5.s3.g11055.t1 | -
AATHB: alpha,alpha-trehalase (glc-B) | H2O + Trehalose -> 2 beta-D-glucose | cytosol | 3.2.1.28 | CRv4_Au5.s3.g11055.t1 | -
SPP: sucrose-phosphate phosphatase | H2O + sucrose-6-phosphate -> Phosphate + Sucrose | cytosol | 3.1.3.24 | CRv4_Au5.s6.g13068.t1 | -
SAGH: sucrose alpha-glucohydrolase | H2O + Sucrose -> beta-D-fructose + alpha-D-glucose | cytosol | 3.2.1.20, 3.2.1.26, 3.2.1.48 | CRv4_Au5.s12.g2840.t1 or CRv4_Au5.s3.g11038.t1 or CRv4_Au5.s9.g15783.t1 | -
UGDH: UDP-glucose 6-dehydrogenase | H2O + 2 NAD+ + UDP-glucose -> 3 H+ + 2 NADH + UDP-D-glucuronate | cytosol | - | CRv4_Au5.s7.g14575.t1 | -
UGDC: UDP-glucuronate decarboxylase | H+ + UDP-D-glucuronate -> CO2 + UDP-D-xylose | cytosol | - | CRv4_Au5.s3.g10538.t1 | -
UGE: UDP-glucuronate 4-epimerase | UDP-D-glucuronate <-> UDP-D-galacturonate | cytosol | 5.1.3.6 | CRv4_Au5.s13.g4975.t1 | -

Genes: CRv4_Au5.s3.g11055.t1, CRv4_Au5.s1.g1623.t1, CRv4_Au5.s13.g4299.t1, CRv4_Au5.s2.g9153.t1, CRv4_Au5.s12.g2840.t1, CRv4_Au5.s3.g11038.t1, CRv4_Au5.s9.g15783.t1, CRv4_Au5.s6.g13068.t1, CRv4_Au5.s12.g3028.t1, CRv4_Au5.s13.g5046.t1, CRv4_Au5.s12.g3546.t1, CRv4_Au5.s16.g6776.t1, CRv4_Au5.s3.g10538.t1, CRv4_Au5.s7.g14575.t1, CRv4_Au5.s13.g4975.t1, CRv4_Au5.s4.g11868.t1